CoA synthesis in Streptococcus agalactiae MRI Z1 201
Subsystem of AGORA2 Streptococcus agalactiae MRI Z1 201, a genome-scale metabolic model of Streptococcus agalactiae MRI Z1 201, version 2.01. It holds 10 reactions and 11 genes.

- 2-Dehydropantoate <=> 3-methyl-2-oxobutanoate + formaldehyde in the cytosol. 2 dehydropantoate formaldehyde lyase 3 methyl 2 oxobutanoate forming, encoded by SAG0114_RS0103750.
- apoprotein + CoA => acyl carrier protein + H+ + adenosine 3,5-bismonophosphate(4-) in the cytosol. acyl-carrier protein synthase (EC 2.7.8.7), encoded by SAG0114_RS0105800 or (SAG0114_RS0105720 or WP_000448257.1).
- 2-Dehydropantoate + H+ + NADPH => NADP+ + (R)-Pantoate in the cytosol. 2-dehydropantoate 2-reductase (EC 1.1.1.169), encoded by 1154838.3.1581.peg.
- ATP + (R)-Pantothenate => D-4-Phosphopantothenate + ADP + H+ in the cytosol. Pantothenate Kinase (EC 2.7.1.33), encoded by 1154838.3.386_7.peg.
- D-4-Phosphopantothenate + ATP + L-cysteine => N-((R)-4-Phosphopantothenoyl)-L-cysteine + AMP + H+ + Diphosphate in the cytosol. Phosphopantothenate-Cysteine Ligase (EC 6.3.2.-, 6.3.2.5), encoded by SAG0114_RS0102625.
- N-((R)-4-Phosphopantothenoyl)-L-cysteine + H+ => CO2 + Pantetheine 4-phosphate in the cytosol. Phosphopantothenoylcysteine Decarboxylase (EC 4.1.1.36), encoded by 1154838.3.522.peg.
- ATP + H+ + Pantetheine 4-phosphate => Dephospho-CoA + Diphosphate in the cytosol. Phosphopantetheine Adenylyltransferase (Ec 2.7.7.3), encoded by 1154838.3.883_15.peg.
- ATP + Dephospho-CoA => ADP + CoA + H+ in the cytosol. Dephospho Coenzyme A Kinase (EC 2.7.1.24), encoded by 1154838.3.956_12.peg.
- ATP + pantetheine <=> ADP + H+ + Pantetheine 4-phosphate in the cytosol. ATP:Pantothenate 4-Phosphotransferase (EC 2.7.1.33), encoded by 1154838.3.386_7.peg.
- D-4-Phosphopantothenate + CTP + L-cysteine => N-((R)-4-Phosphopantothenoyl)-L-cysteine + CMP + H+ + Diphosphate in the cytosol. (R)-4-Phosphopantothenate:L-Cysteine Ligase Ec:6.3.2.5, encoded by 1154838.3.521.peg.

Genes: SAG0114_RS0103750, SAG0114_RS0105800, SAG0114_RS0105720, WP_000448257.1, 1154838.3.956_12.peg, 1154838.3.1581.peg, 1154838.3.386_7.peg, 1154838.3.522.peg, SAG0114_RS0102625, 1154838.3.883_15.peg, 1154838.3.521.peg